Pathway: Biosynthesis of cofactors - Pectobacterium wasabiae (part 1 of 2)
KEGG pathway pws01240
Organism: Pectobacterium wasabiae (Prokaryotes > Bacteria > Enterobacteria > Pectobacterium)
Derived from the reference map by orthology, which does not show that the pathway is active here.
Class: Pathway map

## Heme biosynthesis, plants and bacteria, glutamate => heme (module M00121, complete in this genome)
1. L-Glutamate => L-Glutamyl-tRNA(Glu). tRNA(Glu) + L-Glutamate + ATP <=> L-Glutamyl-tRNA(Glu) + Diphosphate + AMP (R05578, EC 6.1.1.17). Catalysed by glutamyl-tRNA synthetase: A7983_02310.
2. L-Glutamyl-tRNA(Glu) => (S)-4-Amino-5-oxopentanoate. L-Glutamyl-tRNA(Glu) + NADPH + H+ <=> (S)-4-Amino-5-oxopentanoate + tRNA(Glu) + NADP+ (R04109, EC 1.2.1.70). Catalysed by glutamyl-tRNA reductase: A7983_19385.
3. (S)-4-Amino-5-oxopentanoate => 5-Aminolevulinate. 5-Aminolevulinate <=> (S)-4-Amino-5-oxopentanoate (R02272, EC 5.4.3.8). Catalysed by glutamate-1-semialdehyde 2,1-aminomutase: A7983_02425.
4. 5-Aminolevulinate => Porphobilinogen. 2 5-Aminolevulinate <=> Porphobilinogen + 2 H2O (R00036, EC 4.2.1.24). Catalysed by porphobilinogen synthase: A7983_09210.
5. Porphobilinogen => Hydroxymethylbilane. 4 Porphobilinogen + H2O <=> Hydroxymethylbilane + 4 Ammonia (R00084, EC 2.5.1.61). Catalysed by hydroxymethylbilane synthase: A7983_05975.
6. Hydroxymethylbilane => Uroporphyrinogen III. Hydroxymethylbilane <=> Uroporphyrinogen III + H2O (R03165, EC 4.2.1.75). Catalysed by uroporphyrinogen-III synthase: A7983_05980.
7. Uroporphyrinogen III => Coproporphyrinogen III. Uroporphyrinogen III <=> Coproporphyrinogen III + 4 CO2 (R03197, EC 4.1.1.37). Catalysed by uroporphyrinogen decarboxylase: A7983_06355, A7983_12690.
8. Coproporphyrinogen III => Protoporphyrinogen IX. Coproporphyrinogen III + Oxygen <=> Protoporphyrinogen IX + 2 CO2 + 2 H2O (R03220, EC 1.3.3.3). Catalysed by coproporphyrinogen III oxidase: A7983_12255. Alternatively: Coproporphyrinogen III + 2 S-Adenosyl-L-methionine <=> Protoporphyrinogen IX + 2 CO2 + 2 L-Methionine + 2 5'-Deoxyadenosine (R06895, EC 1.3.98.3). Catalysed by oxygen-independent coproporphyrinogen III oxidase: A7983_00800, A7983_07905.
9. Protoporphyrinogen IX => Protoporphyrin. Protoporphyrinogen IX + 3 Quinone <=> Protoporphyrin + 3 Hydroquinone (R09489, EC 1.3.5.3). Catalysed by menaquinone-dependent protoporphyrinogen oxidase: A7983_09260.
10. Protoporphyrin => Heme. Protoporphyrin + Fe2+ <=> Heme + 2 H+ (R00310, EC 4.98.1.1). Catalysed by protoporphyrin/coproporphyrin ferrochelatase: A7983_14550.

## Pimeloyl-ACP biosynthesis, BioC-BioH pathway, malonyl-ACP => pimeloyl-ACP (module M00572, complete in this genome)
1. Malonyl-[acyl-carrier protein] => Malonyl-[acp] methyl ester. S-Adenosyl-L-methionine + Malonyl-[acyl-carrier protein] <=> S-Adenosyl-L-homocysteine + Malonyl-[acp] methyl ester (R09543, EC 2.1.1.197). Catalysed by malonyl-CoA O-methyltransferase: A7983_16035.
2. Malonyl-[acp] methyl ester => 3-Ketoglutaryl-[acp] methyl ester. Malonyl-[acp] methyl ester + Malonyl-[acyl-carrier protein] <=> 3-Ketoglutaryl-[acp] methyl ester + CO2 + Acyl-carrier protein (R10115, EC 2.3.1.179, 2.3.1.41). Catalysed by 3-oxoacyl-[acyl-carrier-protein] synthase I: A7983_01065, A7983_07625; 3-oxoacyl-[acyl-carrier-protein] synthase II: A7983_07610, A7983_21755.
3. 3-Ketoglutaryl-[acp] methyl ester => 3-Hydroxyglutaryl-[acp] methyl ester. 3-Ketoglutaryl-[acp] methyl ester + NADPH + H+ <=> 3-Hydroxyglutaryl-[acp] methyl ester + NADP+ (R10116, EC 1.1.1.100). Catalysed by 3-oxoacyl-[acyl-carrier protein] reductase: A7983_03615, A7983_07615, A7983_14680, A7983_14685, fabG (A7983_21765).
4. 3-Hydroxyglutaryl-[acp] methyl ester => Enoylglutaryl-[acp] methyl ester. 3-Hydroxyglutaryl-[acp] methyl ester <=> Enoylglutaryl-[acp] methyl ester + H2O (R10117, EC 4.2.1.59). Catalysed by 3-hydroxyacyl-[acyl-carrier-protein] dehydratase: A7983_13965.
5. Enoylglutaryl-[acp] methyl ester => Glutaryl-[acp] methyl ester. Enoylglutaryl-[acp] methyl ester + NADPH + H+ <=> Glutaryl-[acp] methyl ester + NADP+ (R10118, EC 1.3.1.10). Catalysed by enoyl-[acyl-carrier protein] reductase I: A7983_20450.
6. Glutaryl-[acp] methyl ester => 3-Ketopimeloyl-[acp] methyl ester. Glutaryl-[acp] methyl ester + Malonyl-[acyl-carrier protein] <=> 3-Ketopimeloyl-[acp] methyl ester + CO2 + Acyl-carrier protein (R10119, EC 2.3.1.179, 2.3.1.41). Catalysed by 3-oxoacyl-[acyl-carrier-protein] synthase I: A7983_01065, A7983_07625; 3-oxoacyl-[acyl-carrier-protein] synthase II: A7983_07610, A7983_21755.
7. 3-Ketopimeloyl-[acp] methyl ester => 3-Hydroxypimeloyl-[acp] methyl ester. 3-Ketopimeloyl-[acp] methyl ester + NADPH + H+ <=> 3-Hydroxypimeloyl-[acp] methyl ester + NADP+ (R10120, EC 1.1.1.100). Catalysed by 3-oxoacyl-[acyl-carrier protein] reductase: A7983_03615, A7983_07615, A7983_14680, A7983_14685, fabG.
8. 3-Hydroxypimeloyl-[acp] methyl ester => Enoylpimeloyl-[acp] methyl ester. 3-Hydroxypimeloyl-[acp] methyl ester <=> Enoylpimeloyl-[acp] methyl ester + H2O (R10121, EC 4.2.1.59). Catalysed by 3-hydroxyacyl-[acyl-carrier-protein] dehydratase: A7983_13965.
9. Enoylpimeloyl-[acp] methyl ester => Pimeloyl-[acyl-carrier protein] methyl ester. Enoylpimeloyl-[acp] methyl ester + NADPH + H+ <=> Pimeloyl-[acyl-carrier protein] methyl ester + NADP+ (R10122, EC 1.3.1.10). Catalysed by enoyl-[acyl-carrier protein] reductase I: A7983_20450.
10. Pimeloyl-[acyl-carrier protein] methyl ester => Pimeloyl-[acyl-carrier protein]. Pimeloyl-[acyl-carrier protein] methyl ester + H2O <=> Pimeloyl-[acyl-carrier protein] + Methanol (R09725, EC 3.1.1.85). Catalysed by pimeloyl-[acyl-carrier protein] methyl ester esterase: A7983_05720.

## Riboflavin biosynthesis, plants and bacteria, GTP => riboflavin/FMN/FAD (module M00125, complete in this genome)
1. GTP => 2,5-Diamino-6-(5-phospho-D-ribosylamino)pyrimidin-4(3H)-one. GTP + 4 H2O <=> Formate + 2,5-Diamino-6-(5-phospho-D-ribosylamino)pyrimidin-4(3H)-one + 2 Orthophosphate (R00425, EC 3.5.4.25). Catalysed by GTP cyclohydrolase II: A7983_20630.
2. 2,5-Diamino-6-(5-phospho-D-ribosylamino)pyrimidin-4(3H)-one => 5-Amino-6-(5'-phosphoribosylamino)uracil. 2,5-Diamino-6-(5-phospho-D-ribosylamino)pyrimidin-4(3H)-one + H2O <=> 5-Amino-6-(5'-phosphoribosylamino)uracil + Ammonia (R03459, EC 3.5.4.26). Catalysed by diaminohydroxyphosphoribosylaminopyrimidine deaminase / 5-amino-6-(5-phosphoribosylamino)uracil reductase: A7983_14265.
3. 5-Amino-6-(5'-phosphoribosylamino)uracil => 5-Amino-6-(5'-phospho-D-ribitylamino)uracil. 5-Amino-6-(5'-phospho-D-ribitylamino)uracil + NADP+ <=> 5-Amino-6-(5'-phosphoribosylamino)uracil + NADPH + H+ (R03458, EC 1.1.1.193). Catalysed by diaminohydroxyphosphoribosylaminopyrimidine deaminase / 5-amino-6-(5-phosphoribosylamino)uracil reductase: A7983_14265.
4. 5-Amino-6-(5'-phospho-D-ribitylamino)uracil => 5-Amino-6-(1-D-ribitylamino)uracil. 5-Amino-6-(5'-phospho-D-ribitylamino)uracil + H2O <=> 5-Amino-6-(1-D-ribitylamino)uracil + Orthophosphate (R07280, EC 3.1.3.104). Catalysed by FMN hydrolase / 5-amino-6-(5-phospho-D-ribitylamino)uracil phosphatase: A7983_05935.
5. New starting compound: D-Ribulose 5-phosphate => L-3,4-Dihydroxybutan-2-one 4-phosphate. D-Ribulose 5-phosphate <=> L-3,4-Dihydroxybutan-2-one 4-phosphate + Formate (R07281, EC 4.1.99.12). Catalysed by 3,4-dihydroxy 2-butanone 4-phosphate synthase: A7983_12385.
6. 5-Amino-6-(1-D-ribitylamino)uracil + L-3,4-Dihydroxybutan-2-one 4-phosphate => 6,7-Dimethyl-8-(D-ribityl)lumazine. 5-Amino-6-(1-D-ribitylamino)uracil + L-3,4-Dihydroxybutan-2-one 4-phosphate <=> 6,7-Dimethyl-8-(D-ribityl)lumazine + 2 H2O + Orthophosphate (R04457, EC 2.5.1.78). Catalysed by 6,7-dimethyl-8-ribityllumazine synthase: A7983_14270.
7. 6,7-Dimethyl-8-(D-ribityl)lumazine => Riboflavin. 2 6,7-Dimethyl-8-(D-ribityl)lumazine <=> Riboflavin + 5-Amino-6-(1-D-ribitylamino)uracil (R00066, EC 2.5.1.9). Catalysed by riboflavin synthase: A7983_20730.
8. Riboflavin => FMN. ATP + Riboflavin <=> ADP + FMN (R00549, EC 2.7.1.26). Catalysed by riboflavin kinase / FMN adenylyltransferase: A7983_04310.
9. FMN => FAD. ATP + FMN <=> Diphosphate + FAD (R00161, EC 2.7.7.2). Catalysed by riboflavin kinase / FMN adenylyltransferase: A7983_04310.

## Menaquinone biosynthesis, chorismate (+ polyprenyl-PP) => menaquinol (module M00116, complete in this genome)
1. Chorismate <=> Isochorismate (R01717, EC 5.4.4.2). Catalysed by menaquinone-specific isochorismate synthase: A7983_14690.
2. Isochorismate => 2-Succinyl-5-enolpyruvyl-6-hydroxy-3-cyclohexene-1-carboxylate. Isochorismate + 2-Oxoglutarate <=> 2-Succinyl-5-enolpyruvyl-6-hydroxy-3-cyclohexene-1-carboxylate + CO2 (R08165, EC 2.2.1.9). Catalysed by 2-succinyl-5-enolpyruvyl-6-hydroxy-3-cyclohexene-1-carboxylate synthase: A7983_14695.
3. 2-Succinyl-5-enolpyruvyl-6-hydroxy-3-cyclohexene-1-carboxylate => (1R,6R)-6-Hydroxy-2-succinylcyclohexa-2,4-diene-1-carboxylate. 2-Succinyl-5-enolpyruvyl-6-hydroxy-3-cyclohexene-1-carboxylate <=> (1R,6R)-6-Hydroxy-2-succinylcyclohexa-2,4-diene-1-carboxylate + Pyruvate (R08166, EC 4.2.99.20). Catalysed by 2-succinyl-6-hydroxy-2,4-cyclohexadiene-1-carboxylate synthase: A7983_14700.
4. (1R,6R)-6-Hydroxy-2-succinylcyclohexa-2,4-diene-1-carboxylate => 2-Succinylbenzoate. 2-Succinylbenzoate + H2O <=> (1R,6R)-6-Hydroxy-2-succinylcyclohexa-2,4-diene-1-carboxylate (R04031, EC 4.2.1.113). Catalysed by o-succinylbenzoate synthase: A7983_14710, A7983_20005.
5. 2-Succinylbenzoate => 2-Succinylbenzoyl-CoA. ATP + 2-Succinylbenzoate + CoA <=> AMP + Diphosphate + 2-Succinylbenzoyl-CoA (R04030, EC 6.2.1.26). Catalysed by o-succinylbenzoate---CoA ligase: A7983_14715.
6. 2-Succinylbenzoyl-CoA => 1,4-Dihydroxy-2-naphthoyl-CoA. 2-Succinylbenzoyl-CoA <=> 1,4-Dihydroxy-2-naphthoyl-CoA + H2O (R07263, EC 4.1.3.36). Catalysed by naphthoate synthase: A7983_14705.
7. 1,4-Dihydroxy-2-naphthoyl-CoA => 1,4-Dihydroxy-2-naphthoate. 1,4-Dihydroxy-2-naphthoyl-CoA + H2O <=> 1,4-Dihydroxy-2-naphthoate + CoA (R07262, EC 3.1.2.28). Catalysed by 1,4-dihydroxy-2-naphthoyl-CoA hydrolase: A7983_21510.
8. 1,4-Dihydroxy-2-naphthoate + all-trans-Polyprenyl diphosphate => Demethylmenaquinol. all-trans-Polyprenyl diphosphate + 1,4-Dihydroxy-2-naphthoate <=> Demethylmenaquinol + Diphosphate + CO2 (R10757, EC 2.5.1.74). Catalysed by 1,4-dihydroxy-2-naphthoate polyprenyltransferase: A7983_06650.
9. Demethylmenaquinol => Menaquinol. Demethylmenaquinol + S-Adenosyl-L-methionine <=> Menaquinol + S-Adenosyl-L-homocysteine (R09736, EC 2.1.1.163). Catalysed by demethylmenaquinone methyltransferase / 2-methoxy-6-polyprenyl-1,4-benzoquinol methylase: A7983_09175.

## Ubiquinone biosynthesis, prokaryotes, chorismate (+ polyprenyl-PP) => ubiquinol (module M00117, complete in this genome)
1. Chorismate <=> 4-Hydroxybenzoate. 4-Hydroxybenzoate + Pyruvate <=> Chorismate (R01302, EC 4.1.3.40). Catalysed by chorismate lyase: A7983_11015.
2. 4-Hydroxybenzoate + all-trans-Polyprenyl diphosphate => 4-Hydroxy-3-polyprenylbenzoate. all-trans-Polyprenyl diphosphate + 4-Hydroxybenzoate <=> 4-Hydroxy-3-polyprenylbenzoate + Diphosphate (R05000, EC 2.5.1.39). Catalysed by 4-hydroxybenzoate polyprenyltransferase: A7983_11020.
3. 4-Hydroxy-3-polyprenylbenzoate => 2-Polyprenylphenol. 2-Polyprenylphenol + CO2 <=> 4-Hydroxy-3-polyprenylbenzoate (R04985, EC 4.1.1.98). Catalysed by 4-hydroxy-3-polyprenylbenzoate decarboxylase: A7983_09220; flavin prenyltransferase: A7983_00995.
4. 2-Polyprenylphenol => 2-Polyprenyl-6-hydroxyphenol. 2-Polyprenylphenol + NADPH + H+ + Oxygen <=> 2-Polyprenyl-6-hydroxyphenol + NADP+ + H2O (R08768, EC 1.14.13.240). Catalysed by 2-polyprenylphenol 6-hydroxylase: A7983_10640.
5. 2-Polyprenyl-6-hydroxyphenol => 2-Polyprenyl-6-methoxyphenol. 2-Polyprenyl-6-hydroxyphenol + S-Adenosyl-L-methionine <=> 2-Polyprenyl-6-methoxyphenol + S-Adenosyl-L-homocysteine (R08769, EC 2.1.1.222). Catalysed by 2-polyprenyl-6-hydroxyphenyl methylase / 3-demethylubiquinone-9 3-methyltransferase: A7983_14640.
6. 2-Polyprenyl-6-methoxyphenol => 2-Methoxy-6-all-trans-polyprenyl-1,4-benzoquinol. 2-Polyprenyl-6-methoxyphenol + Oxygen <=> 2-Methoxy-6-all-trans-polyprenyl-1,4-benzoquinol + H2O (R12658, EC 1.14.13.-). Catalysed by 2-octaprenyl-6-methoxyphenol hydroxylase: A7983_10645.
7. 2-Methoxy-6-all-trans-polyprenyl-1,4-benzoquinol => 5-Methoxy-2-methyl-3-(all-trans-polyprenyl)benzene-1,4-diol. S-Adenosyl-L-methionine + 2-Methoxy-6-all-trans-polyprenyl-1,4-benzoquinol <=> S-Adenosyl-L-homocysteine + 5-Methoxy-2-methyl-3-(all-trans-polyprenyl)benzene-1,4-diol (R09737, EC 2.1.1.201). Catalysed by demethylmenaquinone methyltransferase / 2-methoxy-6-polyprenyl-1,4-benzoquinol methylase: A7983_09175.
8. 5-Methoxy-2-methyl-3-(all-trans-polyprenyl)benzene-1,4-diol => 3-Demethylubiquinol. 5-Methoxy-2-methyl-3-(all-trans-polyprenyl)benzene-1,4-diol + Reduced acceptor + Oxygen <=> 3-Demethylubiquinol + Acceptor + H2O (R12067, EC 1.14.99.60). Catalysed by 3-demethoxyubiquinol 3-hydroxylase: ubiF (A7983_15045).
9. 3-Demethylubiquinol => Ubiquinol. S-Adenosyl-L-methionine + 3-Demethylubiquinol <=> S-Adenosyl-L-homocysteine + Ubiquinol (R12657, EC 2.1.1.64). Catalysed by 2-polyprenyl-6-hydroxyphenyl methylase / 3-demethylubiquinone-9 3-methyltransferase: A7983_14640.

## Tetrahydrofolate biosynthesis, GTP => THF (module M00126, complete in this genome)
1. GTP => Formamidopyrimidine nucleoside triphosphate. GTP + H2O <=> Formamidopyrimidine nucleoside triphosphate (R00428, EC 3.5.4.16). Catalysed by GTP cyclohydrolase IA: A7983_16970.
2. Formamidopyrimidine nucleoside triphosphate => 2,5-Diaminopyrimidine nucleoside triphosphate. Formamidopyrimidine nucleoside triphosphate + H2O <=> 2,5-Diaminopyrimidine nucleoside triphosphate + Formate (R05046, EC 3.5.4.16). Catalysed by GTP cyclohydrolase IA: A7983_16970.
3. 2,5-Diaminopyrimidine nucleoside triphosphate <=> 2,5-Diamino-6-(5'-triphosphoryl-3',4'-trihydroxy-2'-oxopentyl)-amino-4-oxopyrimidine (R05048, EC 3.5.4.16). Catalysed by GTP cyclohydrolase IA: A7983_16970.
4. 2,5-Diamino-6-(5'-triphosphoryl-3',4'-trihydroxy-2'-oxopentyl)-amino-4-oxopyrimidine => 7,8-Dihydroneopterin 3'-triphosphate. 7,8-Dihydroneopterin 3'-triphosphate + H2O <=> 2,5-Diamino-6-(5'-triphosphoryl-3',4'-trihydroxy-2'-oxopentyl)-amino-4-oxopyrimidine (R04639, EC 3.5.4.16). Catalysed by GTP cyclohydrolase IA: A7983_16970.
5. 7,8-Dihydroneopterin 3'-triphosphate => Dihydroneopterin phosphate. 7,8-Dihydroneopterin 3'-triphosphate + H2O <=> Dihydroneopterin phosphate + Diphosphate (R04638, EC 3.6.1.67). Catalysed by dihydroneopterin triphosphate diphosphatase: A7983_17745.
6. Dihydroneopterin phosphate => 7,8-Dihydroneopterin. Reaction R04621. No gene is listed for this step.
- Alternative to steps 5-6: 7,8-Dihydroneopterin 3'-triphosphate => 7,8-Dihydroneopterin. 7,8-Dihydroneopterin 3'-triphosphate + 3 H2O <=> 7,8-Dihydroneopterin + 3 Orthophosphate (R04620, EC 3.1.3.1). Catalysed by alkaline phosphatase: A7983_05705.
7. 7,8-Dihydroneopterin => 6-(Hydroxymethyl)-7,8-dihydropterin. 7,8-Dihydroneopterin <=> Glycolaldehyde + 6-(Hydroxymethyl)-7,8-dihydropterin (R03504, EC 4.1.2.25). Catalysed by 7,8-dihydroneopterin aldolase/epimerase/oxygenase: A7983_02945.
8. 6-(Hydroxymethyl)-7,8-dihydropterin => 6-Hydroxymethyl-7,8-dihydropterin diphosphate. ATP + 6-(Hydroxymethyl)-7,8-dihydropterin <=> AMP + 6-Hydroxymethyl-7,8-dihydropterin diphosphate (R03503, EC 2.7.6.3). Catalysed by 2-amino-4-hydroxy-6-hydroxymethyldihydropteridine diphosphokinase: A7983_02495.
9. From the product of step 7: 6-(Hydroxymethyl)-7,8-dihydropterin => Dihydropteroate. 6-(Hydroxymethyl)-7,8-dihydropterin + 4-Aminobenzoate <=> Dihydropteroate + H2O (R03066, EC 2.5.1.15). Catalysed by dihydropteroate synthase: A7983_11500.
10. From the product of step 8: 6-Hydroxymethyl-7,8-dihydropterin diphosphate => Dihydropteroate. 6-Hydroxymethyl-7,8-dihydropterin diphosphate + 4-Aminobenzoate <=> Diphosphate + Dihydropteroate (R03067, EC 2.5.1.15). Catalysed by dihydropteroate synthase: A7983_11500.
11. Dihydropteroate => Dihydrofolate. ATP + Dihydropteroate + L-Glutamate <=> ADP + Orthophosphate + Dihydrofolate (R02237, EC 6.3.2.12, 6.3.2.17). Catalysed by dihydrofolate synthase / folylpolyglutamate synthase: A7983_01015.
12. Dihydrofolate <=> Tetrahydrofolate. Tetrahydrofolate + NAD+ <=> Dihydrofolate + NADH + H+ (R00936, EC 1.5.1.3). Catalysed by dihydrofolate reductase: folA (A7983_04255). Alternatively: Tetrahydrofolate + NADP+ <=> Dihydrofolate + NADPH + H+ (R00939, EC 1.5.1.3). Catalysed by dihydrofolate reductase: folA.

## Thiamine biosynthesis, prokaryotes, AIR (+ DXP/tyrosine) => TMP/TPP (module M00127, complete in this genome)
1. Sulfur-carrier protein => Adenylyl-[sulfur-carrier protein]. Sulfur-carrier protein + ATP <=> Adenylyl-[sulfur-carrier protein] + Diphosphate (R07459, EC 2.7.7.73). Catalysed by sulfur carrier protein ThiS adenylyltransferase: A7983_06380.
2. Adenylyl-[sulfur-carrier protein] => Thiocarboxy-[sulfur-carrier protein]. [Enzyme]-S-sulfanylcysteine + Adenylyl-[sulfur-carrier protein] + Reduced acceptor <=> AMP + Thiocarboxy-[sulfur-carrier protein] + [Enzyme]-cysteine + Acceptor (R07461, EC 2.8.1.4). Catalysed by tRNA uracil 4-sulfurtransferase: A7983_14305.
3. New starting compound: L-Tyrosine => Iminoglycine. L-Tyrosine + S-Adenosyl-L-methionine + Reduced acceptor <=> Iminoglycine + 4-Cresol + 5'-Deoxyadenosine + L-Methionine + Acceptor (R10246, EC 4.1.99.19). Catalysed by 2-iminoacetate synthase: A7983_06395.
4. 1-Deoxy-D-xylulose 5-phosphate + Iminoglycine + Thiocarboxy-[sulfur-carrier protein] => 2-[(2R,5Z)-2-Carboxy-4-methylthiazol-5(2H)-ylidene]ethyl phosphate. 1-Deoxy-D-xylulose 5-phosphate + Iminoglycine + Thiocarboxy-[sulfur-carrier protein] <=> 2-[(2R,5Z)-2-Carboxy-4-methylthiazol-5(2H)-ylidene]ethyl phosphate + Sulfur-carrier protein + 2 H2O (R10247, EC 2.8.1.10). Catalysed by thiazole synthase: A7983_06390.
5. 2-[(2R,5Z)-2-Carboxy-4-methylthiazol-5(2H)-ylidene]ethyl phosphate => 2-(2-Carboxy-4-methylthiazol-5-yl)ethyl phosphate. Reaction R09977. No gene is listed for this step.
6. New starting compound: Aminoimidazole ribotide => 4-Amino-2-methyl-5-(phosphooxymethyl)pyrimidine. Aminoimidazole ribotide + S-Adenosyl-L-methionine <=> 4-Amino-2-methyl-5-(phosphooxymethyl)pyrimidine + 5'-Deoxyadenosine + L-Methionine + Formate + CO (R03472, EC 4.1.99.17). Catalysed by phosphomethylpyrimidine synthase: A7983_06370.
7. 4-Amino-2-methyl-5-(phosphooxymethyl)pyrimidine => 4-Amino-5-hydroxymethyl-2-methylpyrimidine diphosphate. ATP + 4-Amino-2-methyl-5-(phosphooxymethyl)pyrimidine <=> ADP + 4-Amino-5-hydroxymethyl-2-methylpyrimidine diphosphate (R04509, EC 2.7.4.7). Catalysed by hydroxymethylpyrimidine/phosphomethylpyrimidine kinase: A7983_01765.
8. 4-Amino-5-hydroxymethyl-2-methylpyrimidine diphosphate + 2-(2-Carboxy-4-methylthiazol-5-yl)ethyl phosphate => Thiamin monophosphate. 4-Amino-5-hydroxymethyl-2-methylpyrimidine diphosphate + 2-(2-Carboxy-4-methylthiazol-5-yl)ethyl phosphate <=> Thiamin monophosphate + Diphosphate + CO2 (R10712, EC 2.5.1.3). Catalysed by thiamine-phosphate pyrophosphorylase: A7983_06375.
9. Thiamin monophosphate => Thiamin diphosphate. ATP + Thiamin monophosphate <=> ADP + Thiamin diphosphate (R00617, EC 2.7.4.16). Catalysed by thiamine-monophosphate kinase: A7983_14280.

## Siroheme biosynthesis, glutamyl-tRNA => siroheme (module M00846, complete in this genome)
1. L-Glutamyl-tRNA(Glu) => (S)-4-Amino-5-oxopentanoate. Reaction R04109 (A7983_19385), as in step 2 of module M00121.
2. (S)-4-Amino-5-oxopentanoate => 5-Aminolevulinate. Reaction R02272 (A7983_02425), as in step 3 of module M00121.
3. 5-Aminolevulinate => Porphobilinogen. Reaction R00036 (A7983_09210), as in step 4 of module M00121.
4. Porphobilinogen => Hydroxymethylbilane. Reaction R00084 (A7983_05975), as in step 5 of module M00121.
5. Hydroxymethylbilane => Uroporphyrinogen III. Reaction R03165 (A7983_05980), as in step 6 of module M00121.
6. Uroporphyrinogen III => Precorrin 2. 2 S-Adenosyl-L-methionine + Uroporphyrinogen III <=> 2 S-Adenosyl-L-homocysteine + Precorrin 2 (R03194, EC 2.1.1.107). Catalysed by uroporphyrin-III C-methyltransferase / precorrin-2 dehydrogenase / sirohydrochlorin ferrochelatase: A7983_02740, A7983_05375; uroporphyrin-III C-methyltransferase: A7983_00670; uroporphyrin-III C-methyltransferase: A7983_05985.
7. Precorrin 2 => Sirohydrochlorin. Precorrin 2 + NAD+ <=> Sirohydrochlorin + NADH + H+ (R03947, EC 1.3.1.76). Catalysed by uroporphyrin-III C-methyltransferase / precorrin-2 dehydrogenase / sirohydrochlorin ferrochelatase: A7983_02740, A7983_05375.
8. Sirohydrochlorin => Siroheme. Siroheme + 2 H+ <=> Fe2+ + Sirohydrochlorin (R02864, EC 4.99.1.4). Catalysed by uroporphyrin-III C-methyltransferase / precorrin-2 dehydrogenase / sirohydrochlorin ferrochelatase: A7983_02740, A7983_05375.

## Ubiquinone biosynthesis, O2-independent, prokaryotes, chorismate (+ polyprenyl-PP) => ubiquinol (module M00989, complete in this genome)
1. Chorismate <=> 4-Hydroxybenzoate. Reaction R01302 (A7983_11015), as in step 1 of module M00117.
2. 4-Hydroxybenzoate + all-trans-Polyprenyl diphosphate => 4-Hydroxy-3-polyprenylbenzoate. Reaction R05000 (A7983_11020), as in step 2 of module M00117.
3. 4-Hydroxy-3-polyprenylbenzoate => 2-Polyprenylphenol. Reaction R04985 (A7983_09220, A7983_00995), as in step 3 of module M00117.
4. 2-Polyprenylphenol => 2-Polyprenyl-6-hydroxyphenol. 2-Polyprenylphenol + Prephenate + Acceptor <=> 2-Polyprenyl-6-hydroxyphenol + Phenylpyruvate + CO2 + Reduced acceptor (R13439, EC 1.97.1.15). Catalysed by 2-(all-trans-polyprenyl)phenol 6-hydroxylase (prephenate) UbiU: A7983_11585; 2-(all-trans-polyprenyl)phenol 6-hydroxylase (prephenate) UbiV: A7983_11580.
5. 2-Polyprenyl-6-hydroxyphenol => 2-Polyprenyl-6-methoxyphenol. Reaction R08769 (A7983_14640), as in step 5 of module M00117.
6. 2-Polyprenyl-6-methoxyphenol => 2-Methoxy-6-all-trans-polyprenyl-1,4-benzoquinol. 2-Polyprenyl-6-methoxyphenol + Prephenate + Acceptor <=> 2-Methoxy-6-all-trans-polyprenyl-1,4-benzoquinol + Phenylpyruvate + CO2 + Reduced acceptor (R13440, EC 1.97.1.15). Catalysed by 2-(all-trans-polyprenyl)phenol 6-hydroxylase (prephenate) UbiU: A7983_11585; 2-(all-trans-polyprenyl)phenol 6-hydroxylase (prephenate) UbiV: A7983_11580.
